Methane metabolism in Lactiplantibacillus plantarum
Subsystem of Lactobacillus plantarum strain LL441 (Tjmoutinho/Lactobacillus), a genome-scale metabolic model of Lactiplantibacillus plantarum. It holds 3 reactions and 5 genes.
The model file names no subsystems; reactions are grouped by the subsystem or pathway that their identifiers have in BiGG, VMH, KEGG or MetaCyc, so a group may be only a fragment of its pathway.

reaction | equation | compartment | EC | gene rule | PMID
ATP:D-fructose-6-phosphate 1-phosphotransferase | ATP + D-fructose-6-phosphate <=> ADP + H+ + D-fructose-1,6-bisphosphate | cytosol | 2.7.1.11 | 1590_._309_._peg_._1868 or (1590_._309_._peg_._1612 or 1590_._309_._peg_._2687) | -
D-Fructose-1,6-bisphosphate 1-phosphohydrolase | H2O + D-fructose-1,6-bisphosphate => Phosphate + D-fructose-6-phosphate | cytosol | 3.1.3.11 | 1590_._309_._peg_._2546 | -
D-fructose-1,6-bisphosphate D-glyceraldehyde-3-phosphate-lyase (glycerone-phosphate-forming) | D-fructose-1,6-bisphosphate <=> Glycerone-phosphate + Glyceraldehyde3-phosphate | cytosol | 4.1.2.13 | 1590_._309_._peg_._802 | -